One subsystem of AGORA2 Staphylococcus aureus M0695, a genome-scale metabolic model of Staphylococcus aureus M0695, version 2.01: 8 reactions and 8 genes.

reaction | equation | compartment | EC | gene rule | PMID
L-alanine dehydrogenase | L-alanine + H2O + NAD+ => H+ + NADH + Ammonium + Pyruvate | cytosol | 1.4.1.1 | 1213725.3.1334.peg or 1213725.3.1605.peg | -
Alanine Racemase | L-alanine <=> D-alanine | cytosol | 5.1.1.1 | 1213725.3.1992.peg | -
D-alanine--D-alanine ligase (EC 6.3.2.4) | 2 D-alanine + ATP => ADP + D-Alanyl-D-alanine + H+ + phosphate | cytosol | 6.3.2.4 | - | -
Argininosuccinate Lyase | N(omega)-(L-Arginino)succinate <=> L-arginine + Fumarate | cytosol | 4.3.2.1 | 1213725.3.1801_25.peg or 1213725.3.855_26.peg | -
Argininosuccinate Synthase | L-aspartate + ATP + L-citrulline => AMP + N(omega)-(L-Arginino)succinate + H+ + Diphosphate | cytosol | 6.3.4.5 | 1213725.3.856_23.peg | -
Asparagine Synthase (Glutamine-Hydrolysing) | L-aspartate + ATP + L-glutamine + H2O => AMP + L-asparagine + L-glutamate + H+ + Diphosphate | cytosol | 6.3.5.4 | - | -
L-Asparagine Amidohydrolase / Cyanoamino Acid Metabolism / Nitrogen Metabolism Ec:3.5.1.1 Ec:3.5.1.38 | L-asparagine + H2O => L-aspartate + Ammonium | cytosol | 3.5.1.38 | 1213725.3.1372_15.peg | -
Aspartate Transaminase | 2-Oxoglutarate + L-aspartate <=> L-glutamate + Oxaloacetate | cytosol | 2.6.1.1 | 1213725.3.1830.peg | -

Genes: 1213725.3.1334.peg, 1213725.3.1605.peg, 1213725.3.1992.peg, 1213725.3.1801_25.peg, 1213725.3.855_26.peg, 1213725.3.856_23.peg, 1213725.3.1830.peg, 1213725.3.1372_15.peg

Subsystem: Alanine and aspartate metabolism